BiGGr 562_63041: Murein Recycling
Organism: Escherichia coli (genome 562.63041)
5 reactions and 5 genes.
The model file names no subsystems; reactions are grouped by the subsystem or pathway that their identifiers have in BiGG, VMH, KEGG or MetaCyc, so a group may be only a fragment of its pathway.

1. N-acetylglucosamine kinase, EC 2.7.1.59
   N-acetyl-D-glucosamine + ATP(4-) => N-acetyl-D-glucosamine 6-phosphate(2-) + ADP(3-) + hydron  (cytosol)
   Genes: AOPENELP_02625
   Rhea 17417

2. L-alanyl-gamma-glutamate epimerase, EC 5.1.1.20
   L-alanyl-D-glutamate(1-) <=> L-alanyl-L-glutamate(1-)  (cytosol)
   Genes: AOPENELP_02421
   Rhea 28394

3. L-alanyl-gamma-L-glutamate peptidase, EC 3.4.13.18
   L-alanyl-L-glutamate(1-) + H2O => L-alanine + L-glutamate(1-)  (cytosol)
   Genes: AOPENELP_03486
   Rhea 29335

4. 1,6-anhydrous-N-Acetylmuramate kinase
   1,6-anhydro-N-acetyl-beta-muramate + ATP(4-) + H2O => N-acetyl-beta-muramate 6-phosphate + ADP(3-) + hydron  (cytosol)
   Genes: AOPENELP_02138

5. D-alanine-D-alanine dipeptidase, EC 3.4.13.22
   D-alanyl-D-alanine zwitterion + H2O => 2 D-alanine  (cytosol)
   Genes: AOPENELP_02292
   Rhea 20661

Genes: AOPENELP_02625, AOPENELP_02421, AOPENELP_03486, AOPENELP_02138, AOPENELP_02292